Cardiolipin Biosynthesis CL(18:1(11Z)/18:1(11Z)/18:2(9Z,12Z)/22:1(13Z)) (SMP0099565, PW100588)

Organism: Drosophila melanogaster
Category: Metabolic

Summary:
Cardiolipin (CL) is an important component of the inner mitochondrial membrane where it constitutes about 20% of the total lipid composition. It is essential for the optimal function of numerous enzymes that are involved in mitochondrial energy metabolism (Wikipedia). Cardiolipin biosynthesis occurs mainly in the mitochondria, but there also exists an alternative synthesis route for CDP-diacylglycerol that takes place in the endoplasmic reticulum. This second route may supplement this pathway. All membrane-localized enzymes are coloured dark green in the image. First, dihydroxyacetone phosphate (or glycerone phosphate) from glycolysis is used by the cytosolic enzyme glycerol-3-phosphate dehydrogenase [NAD(+)] to synthesize sn-glycerol 3-phosphate. Second, the mitochondrial outer membrane enzyme glycerol-3-phosphate acyltransferase esterifies an acyl-group to the sn-1 position of sn-glycerol 3-phosphate to form 1-acyl-sn-glycerol 3-phosphate (lysophosphatidic acid or LPA). Third, the enzyme 1-acyl-sn-glycerol-3-phosphate acyltransferase converts LPA into phosphatidic acid (PA or 1,2-diacyl-sn-glycerol 3-phosphate) by esterifying an acyl-group to the sn-2 position of the glycerol backbone. PA is then transferred to the inner mitochondrial membrane to continue cardiolipin synthesis. Fourth, magnesium-dependent phosphatidate cytidylyltransferase catalyzes the conversion of PA into CDP-diacylglycerol. Fifth, CDP-diacylglycerol--glycerol-3-phosphate 3-phosphatidyltransferase synthesizes phosphatidylglycerophosphate (PGP). Sixth, phosphatidylglycerophosphatase and protein-tyrosine phosphatase dephosphorylates PGP to form phosphatidylglycerol (PG). Last, cardiolipin synthase catalyzes the synthesis of cardiolipin by transferring a phosphatidyl group from a second CDP-diacylglycerol to PG. It requires a divalent metal cation cofactor.

Proteins:
Phosphatidate cytidylyltransferase (CdsA-RA, B6IDT4); BcDNA.GH07066 (mino, Q9Y137); 1-acyl-sn-glycerol-3-phosphate acyltransferase (Agpat1, Q9VYJ4); Glycerol-3-phosphate dehydrogenase [NAD(+)], cytoplasmic (Gpdh, Q9VML0); CDP-diacylglycerol--glycerol-3-phosphate 3-phosphatidyltransferase (PL D, Q9VE36); Phosphatidylglycerophosphatase and protein-tyrosine phosphatase 1 (PTPMT1, Q9VCI6); Probable cardiolipin synthase (CMP-forming) (CLS, Q9VBN4)

Metabolites:
CDP-DG(18:1(11Z)/18:1(11Z)); CDP-DG(18:2(9Z,12Z)/22:1(13Z)); CL(18:1(11Z)/18:1(11Z)/18:2(9Z,12Z)/22:1(13Z)); Coenzyme A; Cytidine monophosphate; Cytidine triphosphate; Dihydroxyacetone phosphate; Glycerol 3-phosphate; Hydrogen Ion; LPA(18:1(11Z)/0:0); NAD; NADH; PA(18:1(11Z)/18:1(11Z)); PG(18:1(11Z)/18:1(11Z)); PGP(18:1(11Z)/18:1(11Z)); Phosphate; Pyrophosphate; Water; cis-Vaccenoyl-CoA

Reactions and transport:
1. NADH + Dihydroxyacetone phosphate + Hydrogen Ion => NAD + Glycerol 3-phosphate; catalyst: Glycerol-3-phosphate dehydrogenase [NAD(+)], cytoplasmic (Gpdh)
2. Glycerol 3-phosphate + cis-Vaccenoyl-CoA => Coenzyme A + LPA(18:1(11Z)/0:0); catalyst: BcDNA.GH07066 (mino)
3. LPA(18:1(11Z)/0:0) + cis-Vaccenoyl-CoA => Coenzyme A + PA(18:1(11Z)/18:1(11Z)); catalyst: 1-acyl-sn-glycerol-3-phosphate acyltransferase (Agpat1)
4. Transport: PA(18:1(11Z)/18:1(11Z)) [Mitochondrial Outer Membrane] => PA(18:1(11Z)/18:1(11Z)) [Mitochondrial Inner Membrane]
5. Cytidine triphosphate + PA(18:1(11Z)/18:1(11Z)) => Pyrophosphate + CDP-DG(18:1(11Z)/18:1(11Z)); catalyst: Phosphatidate cytidylyltransferase (CdsA-RA); EC 2.7.7.41
6. CDP-DG(18:1(11Z)/18:1(11Z)) + Glycerol 3-phosphate => Cytidine monophosphate + PGP(18:1(11Z)/18:1(11Z)); catalyst: CDP-diacylglycerol--glycerol-3-phosphate 3-phosphatidyltransferase (PL D); EC 2.7.8.5
7. Water + PGP(18:1(11Z)/18:1(11Z)) => Phosphate + PG(18:1(11Z)/18:1(11Z)); catalyst: Phosphatidylglycerophosphatase and protein-tyrosine phosphatase 1 (PTPMT1)
8. CDP-DG(18:2(9Z,12Z)/22:1(13Z)) + PG(18:1(11Z)/18:1(11Z)) => Cytidine monophosphate + CL(18:1(11Z)/18:1(11Z)/18:2(9Z,12Z)/22:1(13Z)); catalyst: Probable cardiolipin synthase (CMP-forming) (CLS)

Linked pathways:
Glycolysis via Dihydroxyacetone phosphate

References:
PMID 21676256, PMID 22409430